Oleispira_sp_MAG_03_testmultiplegenomes (TheMEMOLab/SalmonMicrobialGenomeAtlas_SMGA): Folate biosynthesis
Organism: an organism or community that the file does not name
14 reactions and 18 genes.
The model file names no subsystems; reactions are grouped by the subsystem or pathway that their identifiers have in BiGG, VMH, KEGG or MetaCyc, so a group may be only a fragment of its pathway.

1. GTP 8 9 hydrolase, EC 3.5.4.16
   H2O + GTP => Formamidopyrimidine nucleoside triphosphate  (cytosol)
   Genes: Oleispira_sp._MAG_03__testmultiplegenomes.RAST.CDS.1394

2. formamidopyrimidine nucleoside triphosphate amidohydrolase, EC 3.5.4.16
   H2O + Formamidopyrimidine nucleoside triphosphate <=> H+ + Formate + 2,5-Diaminopyrimidine nucleoside triphosphate  (cytosol)
   Genes: Oleispira_sp._MAG_03__testmultiplegenomes.RAST.CDS.1394

3. 2 5 Diaminopyrimidine nucleoside triphosphate mutase, EC 3.5.4.16
   2,5-Diaminopyrimidine nucleoside triphosphate <=> 2,5-Diamino-6-(5-triphosphoryl-3,4-trihydroxy-2-oxopentyl)- amino-4-oxopyrimidine  (cytosol)
   Genes: Oleispira_sp._MAG_03__testmultiplegenomes.RAST.CDS.1394

4. 2 Amino 4 hydroxy 6 erythro 1 2 3 trihydroxypropyl dihydropteridine triphosphate hydrolase, EC 3.5.4.16
   2,5-Diamino-6-(5-triphosphoryl-3,4-trihydroxy-2-oxopentyl)- amino-4-oxopyrimidine => H2O + 2-Amino-4-hydroxy-6-(erythro-1,2,3-trihydroxypropyl)dihydropteridine triphosphate  (cytosol)
   Genes: Oleispira_sp._MAG_03__testmultiplegenomes.RAST.CDS.468 or Oleispira_sp._MAG_03__testmultiplegenomes.RAST.CDS.1394

5. 2 Amino 4 hydroxy 6 erythro 1 2 3 trihydroxypropyl dihydropteridine triphosphate phosphohydrolase alkaline optimum, EC 3.1.3.1
   3 H2O + 2-Amino-4-hydroxy-6-(erythro-1,2,3-trihydroxypropyl)dihydropteridine triphosphate => 3 H+ + 3 Phosphate + Dihydroneopterin  (cytosol)
   Genes: (Oleispira_sp._MAG_03__testmultiplegenomes.RAST.CDS.2692 or Oleispira_sp._MAG_03__testmultiplegenomes.RAST.CDS.1881 or Oleispira_sp._MAG_03__testmultiplegenomes.RAST.CDS.2510 or Oleispira_sp._MAG_03__testmultiplegenomes.RAST.CDS.2012 or Oleispira_sp._MAG_03__testmultiplegenomes.RAST.CDS.1880) or Oleispira_sp._MAG_03__testmultiplegenomes.RAST.CDS.497

6. 2 amino 4 hydroxy 6 D erythro 1 2 3 trihydroxypropyl 7 8 dihydropteridine glycolaldehyde lyase, EC 4.1.2.25
   Dihydroneopterin <=> 6-hydroxymethyl dihydropterin + Glycolaldehyde  (cytosol)
   Genes: Oleispira_sp._MAG_03__testmultiplegenomes.RAST.CDS.2470

7. 2 amino 4 hydroxy 6 hydroxymethyl 7 8 dihydropteridine 4 aminobenzoate 2 amino 4 hydroxydihydropteridine 6 methenyltransferase, EC 2.5.1.15
   4-Aminobenzoate + 6-hydroxymethyl dihydropterin <=> H2O + Dihydropteroate  (cytosol)
   Genes: Oleispira_sp._MAG_03__testmultiplegenomes.RAST.CDS.3355 or (Oleispira_sp._MAG_03__testmultiplegenomes.RAST.CDS.2469 or Oleispira_sp._MAG_03__testmultiplegenomes.RAST.CDS.1703)

8. 7 8 dihydropteroate L glutamate ligase ADP forming, EC 6.3.2.12, 6.3.2.17
   ATP + L-Glutamate + Dihydropteroate => H+ + ADP + Phosphate + 7,8-Dihydrofolate  (cytosol)
   Genes: Oleispira_sp._MAG_03__testmultiplegenomes.RAST.CDS.2807 and Oleispira_sp._MAG_03__testmultiplegenomes.RAST.CDS.2807

9. ATP 2 amino 4 hydroxy 6 hydroxymethyl 7 8 dihydropteridine 6 pyrophosphotransferase, EC 2.7.6.3
   ATP + 6-hydroxymethyl dihydropterin => H+ + AMP + 6-hydroxymethyl-dihydropterin pyrophosphate  (cytosol)
   Genes: Oleispira_sp._MAG_03__testmultiplegenomes.RAST.CDS.2469 or Oleispira_sp._MAG_03__testmultiplegenomes.RAST.CDS.1703

10. 2 amino 4 hydroxy 6 hydroxymethyl 7 8 dihydropteridine diphosphate 4 aminobenzoate 2 amino 4 hydroxydihydropteridine 6 methenyltransferase, EC 2.5.1.15
   4-Aminobenzoate + 6-hydroxymethyl-dihydropterin pyrophosphate => H+ + Diphosphate + Dihydropteroate  (cytosol)
   Genes: Oleispira_sp._MAG_03__testmultiplegenomes.RAST.CDS.3355 or (Oleispira_sp._MAG_03__testmultiplegenomes.RAST.CDS.2469 or Oleispira_sp._MAG_03__testmultiplegenomes.RAST.CDS.1703)

11. chorismate L glutamine aminotransferase, EC 2.6.1.85
   L-Glutamine + Chorismate <=> L-Glutamate + 4-amino-4-deoxychorismate  (cytosol)
   Genes: Oleispira_sp._MAG_03__testmultiplegenomes.RAST.CDS.26 or Oleispira_sp._MAG_03__testmultiplegenomes.RAST.CDS.2782

12. 4 amino 4 deoxychorismate pyruvate lyase, EC 4.1.3.38
   4-amino-4-deoxychorismate => H+ + Pyruvate + 4-Aminobenzoate  (cytosol)
   Genes: Oleispira_sp._MAG_03__testmultiplegenomes.RAST.CDS.906 or Oleispira_sp._MAG_03__testmultiplegenomes.RAST.CDS.2215

13. 5 6 7 8 tetrahydrobiopterin NAD plus oxidoreductase, EC 1.5.1.34, 1.6.99.7
   H+ + NADH + 6,7-Dihydrobiopterin <=> NAD+ + Tetrahydrobiopterin  (cytosol)
   Genes: Oleispira_sp._MAG_03__testmultiplegenomes.RAST.CDS.1676

14. 5 6 7 8 tetrahydrobiopterin NADP plus oxidoreductase, EC 1.5.1.34
   H+ + NADPH + 6,7-Dihydrobiopterin <=> NADP+ + Tetrahydrobiopterin  (cytosol)
   Genes: Oleispira_sp._MAG_03__testmultiplegenomes.RAST.CDS.1676